Path2Models BMID000000140788: Methane metabolism
Organism: Kytococcus sedentarius (strain ATCC 14392 / DSM 20547 / CCM 314 / 541)
24 reactions and 50 genes.
The model assigns no subsystems; reactions are grouped by the KEGG pathway of their KEGG reaction, so a group may be only a fragment of its pathway. Arrows are two-way because the pipeline did not curate directions.

reaction | equation | compartment | EC | gene rule | PMID
D-fructose-1,6-bisphosphate D-glyceraldehyde-3-phosphate-lyase (glycerone-phosphate-forming) | D-fructofuranose 1,6-bisphosphate(4-) ⇌ D-glyceraldehyde 3-phosphate + glycerone phosphate | intracellular | 4.1.2.13 | Ksed_05650 or MetaCyc_GI4L_561_MONOMER | -
2-Phospho-D-glycerate 2,3-phosphomutase | 3-phospho-D-glycerate ⇌ 2-phospho-D-glycerate | intracellular | 5.4.2.1, 5.4.2.4 | Ksed_03670 or Ksed_12100 or Ksed_14910 or MetaCyc_GI4L_364_MONOMER | -
2-phospho-D-glycerate hydro-lyase (phosphoenolpyruvate-forming) | H2O + phosphoenolpyruvate ⇌ 2-phospho-D-glycerate | intracellular | 4.2.1.11 | Ksed_07040 or MetaCyc_GI4L_700_MONOMER | -
ATP:(R)-glycerate 2-phosphotransferase | H(+) + 2-phospho-D-glycerate + ADP ⇌ D-glycerate + ATP | intracellular | 2.7.1.165, 2.7.1.31 | MetaCyc_GI4L_1423_MONOMER | -
ATP:D-fructose-6-phosphate 1-phosphotransferase | H(+) + D-fructofuranose 1,6-bisphosphate(4-) + ADP ⇌ ATP + beta-D-fructofuranose 6-phosphate(2-) | intracellular | 2.7.1.11 | Ksed_08980 or Ksed_20440 or MetaCyc_GI4L_894_MONOMER | -
D-Fructose-1,6-bisphosphate 1-phosphohydrolase | H2O + D-fructofuranose 1,6-bisphosphate(4-) ⇌ beta-D-fructofuranose 6-phosphate(2-) + phosphate | intracellular | 3.1.3.11 | Ksed_20440 or Ksed_08980 or MetaCyc_GI4L_1443_MONOMER or MetaCyc_GI4L_1574_MONOMER or MetaCyc_GI4L_2034_MONOMER | -
acetyl-CoA:phosphate acetyltransferase | CoA + acetyl phosphate(2-) ⇌ acetyl-CoA(4-) + phosphate | intracellular | 2.3.1.8 | Ksed_11260 or MetaCyc_GI4L_1121_MONOMER | -
Acetate:CoA ligase (AMP-forming) | diphosphate(3-) + AMP + acetyl-CoA(4-) ⇌ CoA + acetate + ATP | intracellular | 6.2.1.1 | Ksed_01080 or Ksed_15890 or MetaCyc_GI4L_108_MONOMER | -
ATP:acetate phosphotransferase | acetyl phosphate(2-) + ADP ⇌ acetate + ATP | intracellular | 2.7.2.1, 2.7.2.15 | Ksed_11270 or MetaCyc_GI4L_1122_MONOMER | -
pyruvate:ferredoxin 2-oxidoreductase (CoA-acetylating) | H(+) + CO(2) + reduced ferredoxin + acetyl-CoA(4-) ⇌ CoA + oxidized ferredoxin + pyruvate | intracellular | 1.2.7.-, 1.2.7.1 | Ksed_02350 or Ksed_02360 or Ksed_02370 or Ksed_04520 or Ksed_04530 or Ksed_04540 or Ksed_06120 or Ksed_08180 or Ksed_12060 or Ksed_16340 | -
ATP:pyruvate,water phosphotransferase | H2O + pyruvate + ATP ⇌ 2 H(+) + AMP + phosphoenolpyruvate + phosphate | intracellular | 2.7.9.2 | Ksed_23630 or Ksed_12930 or MetaCyc_GI4L_2351_MONOMER | -
(3S)-3-carboxy-3-hydroxypropanoyl-CoA glyoxylate-lyase (acetyl-CoA-forming) | acetyl-CoA(4-) + glyoxylate ⇌ (S)-malyl-CoA | intracellular | 4.1.3.24 | - | -
(S)-Malate:CoA ligase (ADP-forming) | CoA + ATP + (S)-malate ⇌ (S)-malyl-CoA + ADP + phosphate | intracellular | 6.2.1.9 | MetaCyc_GI4L_769_MONOMER | -
Methanol:oxygen oxidereductase | hydrogen peroxide + formaldehyde ⇌ methanol + dioxygen | intracellular | 1.1.3.13 | Ksed_00480 or Ksed_09640 | -
methanol:NAD+ oxidoreductase | H(+) + NADH(2-) + formaldehyde ⇌ methanol + NAD(+) | intracellular | 1.1.1.244 | Ksed_00480 or Ksed_09640 or MetaCyc_GI4L_2482_MONOMER | -
methanol:ferricytochrome-c oxidoreductase | 2 H(+) + 2 ferrocytochrome c + formaldehyde ⇌ methanol + 2 ferricytochrome c | intracellular | 1.1.2.7 | Ksed_00480 or Ksed_09640 | -
(S)-malate:NAD+ oxidoreductase | H(+) + NADH(2-) + oxaloacetate ⇌ NAD(+) + (S)-malate | intracellular | 1.1.1.299, 1.1.1.37, 1.1.1.38 | Ksed_07840 or MetaCyc_GI4L_780_MONOMER | -
Formate:NAD+ oxidoreductase | formate + NAD(+) ⇌ NADH(2-) + CO(2) | intracellular | 1.2.1.2 | Ksed_04190 or Ksed_04200 or Ksed_04210 or MetaCyc_GI4L_418_MONOMER | -
formate:NADP+ oxidoreductase | formate + NADP(+) ⇌ CO(2) + NADPH | intracellular | 1.2.1.2, 1.2.1.43 | Ksed_04190 or Ksed_04200 or Ksed_04210 or MetaCyc_GI4L_418_MONOMER | -
S-(hydroxymethyl)glutathione dehydrogenase | H(+) + NADH(2-) + S-formylglutathionate(1-) ⇌ S-(hydroxymethyl)glutathione(1-) + NAD(+) | intracellular | 1.-.-.-, 1.1.1.284 | Ksed_25570 | -
S-(hydroxymethyl)glutathione synthase | formaldehyde + glutathione ⇌ S-(hydroxymethyl)glutathione(1-) | intracellular | 4.4.1.22 | - | -
5,10-Methylenetetrahydrofolate:glycine hydroxymethyltransferase | (6R)-5,10-methylenetetrahydrofolate + H2O + glycine ⇌ L-serine + (6S)-5,6,7,8-tetrahydrofolate | intracellular | 2.1.2.1 | Ksed_18300 or Ksed_16310 or MetaCyc_GI4L_424_MONOMER or MetaCyc_GI4L_1822_MONOMER | -
5,10-methylenetetrahydromethanopterin:glycine hydroxymethyltransferase | H2O + glycine + 5,10-methylenetetrahydromethanopterin(3-) ⇌ L-serine + 5,6,7,8-tetrahydromethanopterin(3-) | intracellular | 2.1.2.-, 2.1.2.1 | Ksed_18300 | -
L-Serine:glyoxylate aminotransferase | L-serine + glyoxylate ⇌ glycine + 3-hydroxypyruvate | intracellular | 2.6.1.45 | Ksed_18300 | -